One subsystem of Enterobacter_6 (cgj-tang/MAMBO_MCMC_run), a genome-scale metabolic model of an organism or community that the file does not name: 4 reactions and 5 genes.
The model file names no subsystems; reactions are grouped by the subsystem or pathway that their identifiers have in BiGG, VMH, KEGG or MetaCyc, so a group may be only a fragment of its pathway.

1. thiosulfate:cyanide sulfurtranserase, EC 2.8.1.1
   HCN + H2S2O3 ⇌ Sulfite + Thiocyanate  (cytosol_0)
   Genes: kb|g.3092.peg.4160

2. hydrogen-sulfide:NADP+ oxidoreductase, EC 1.8.1.2, 1.8.2.2
   3 H2O + 3 NADP + H2S ⇌ 3 NADPH + 4 H+ + Sulfite  (cytosol_0)
   Genes: (kb|g.3092.peg.3891) and (kb|g.3092.peg.3291)

3. adenosine 3',5'-bisphosphate,sulfite:oxidized-thioredoxin oxidoreductase, EC 1.8.4.8
   3-phosphoadenylylsulfate + trdrd → Adenosine 3-5-bisphosphate + Sulfite + trdox  (cytosol_0)
   Genes: (kb|g.3092.peg.3770) and unknown gene

4. FMNH2-dependent monooxygenase (methanesulfonate), EC 1.14.14.34
   O2 + FMNH2 + methanesulfonate → H2O + FMN + Formaldehyde + Sulfite  (cytosol_0)
   Genes: kb|g.3092.peg.2352

Subsystem: Sulfur metabolism